AGORA2 Enterococcus faecium 7430166 3: Arginine and proline metabolism
Organism: Enterococcus faecium 7430166 3
11 reactions and 11 genes.

reaction | equation | compartment | EC | gene rule | PMID
5-deoxyadenosine nuclosidase | 5-Deoxyadenosine + H2O => 5-deoxyribose + Adenine | cytosol | - | - | -
Arginine deiminase | L-arginine + H2O => L-citrulline + Ammonium | cytosol | 3.5.3.6 | SEO_RS08895 | -
Carbamate kinase | ATP + CO2 + Ammonium <=> ADP + Carbamoyl phosphate + 2 H+ | cytosol | 2.7.2.2 | SEO_RS08905 | -
L-Erythro-4-Hydroxyglutamate:2-Oxoglutarate Aminotransferase | 2-Oxoglutarate + erythro-4-hydroxy-L-glutamate(1-) => 4-hydroxy-2-oxoglutarate(2-) + L-glutamate | cytosol | 2.6.1.1 | SEO_RS12355 or SEO_RS13070 or SEO_RS13925 | -
glutamate 5-kinase | ATP + L-glutamate => ADP + L-Glutamate 5-phosphate | cytosol | 2.7.2.11 | 1157424.3.2491.peg | -
Glutamate-5-semialdehyde dehydrogenase, reversible | L-Glutamate 5-phosphate + H+ + NADPH <=> L-Glutamate 5-semialdehyde + NADP+ + phosphate | cytosol | 1.2.1.41 | 1157424.3.2492.peg | -
ornithine transacetylase | N(2)-acetyl-L-ornithine + L-glutamate <=> N-acetyl-L-glutamate(2-) + Ornithine | cytosol | 2.3.1.35 | 1157424.3.2011_17.peg | -
ornithine cyclodeaminase | Ornithine => Ammonium + L-proline | cytosol | 4.3.1.12 | 1157424.3.2029.peg | -
L-ProlineNADP+ 5-oxidoreductase | NADP+ + L-proline <=> 1-Pyrroline-5-carboxylate + 2 H+ + NADPH | cytosol | 1.5.1.2 | SEO_RS15180 | -
L-ProlineNAD+ 5-Oxidoreductase | NAD+ + L-proline => 1-Pyrroline-5-carboxylate + 2 H+ + NADH | cytosol | 1.5.1.2, 1.5.99.8 | SEO_RS15180 | -
methylthioadenosine nucleosidase | 5-Methylthioadenosine + H2O => 5-Methylthio-D-ribose + Adenine | cytosol | 3.2.2.16 | SEO_RS13985 and SEO_RS13985 | -